One subsystem of Core_model_1_0_0_alpha (Subasree514/Flux_Simulations), a genome-scale metabolic model of an organism or community that the file does not name: 4 reactions.

1. HYDROXYPYRUVATE_REDUCTASE_RXN_NAD_x
   NADH + H+ + OH-PYR => NAD + Glycerate  (peroxisome)

2. PGLYCDEHYDROG-RXN:Phosphoglycerate dehydrogenase, EC 1.1.1.95
   NAD + 3-Phosphoglycerate <=> H+ + NADH + 3-P-HYDROXYPYRUVATE  (plastid)

3. PSERTRANSAM-RXN:Phosphoserine aminotransferase, EC 2.6.1.52
   L-Glutamate + 3-P-HYDROXYPYRUVATE <=> 3-P-SERINE + 2-KETOGLUTARATE  (plastid)

4. RXN0-5114:NIL, EC 3.1.3.3
   3-P-SERINE + H2O => L-Serine + Pi  (plastid)

Subsystem: L-serine Biosynthesis